dZTP biosynthesis in an organism or community that the file does not name
Subsystem of Mada85 (Talon-Jost/SynCom), a genome-scale metabolic model of an organism or community that the file does not name. It holds 4 reactions and 2 genes.

reaction | equation | compartment | EC | gene rule | PMID
rxn00239_c0: ATP:GMP phosphotransferase | H+ + ATP + GMP <=> ADP + GDP | cytosol | 2.7.4.8 | gnl_DSMZ_unitig_0_quiver_consensus_1828566_1828036 | -
rxn00800_c0: N6-(1,2-dicarboxyethyl)AMP AMP-lyase (fumarate-forming) | Adenylosuccinate <=> AMP + Fumarate | cytosol | 4.3.2.2 | gnl_DSMZ_unitig_0_quiver_consensus_2944010_2945359 | -
rxn03136_c0: 1-(5'-Phosphoribosyl)-5-amino-4-(N-succinocarboxamide)-imidazole AMP-lyase | SAICAR <=> H+ + Fumarate + AICAR | cytosol | 4.3.2.2 | gnl_DSMZ_unitig_0_quiver_consensus_2944010_2945359 | -
rxn01509_c0: ATP:(d)GMP phosphotransferase | H+ + ATP + dGMP <=> ADP + dGDP | cytosol | 2.7.4.8 | gnl_DSMZ_unitig_0_quiver_consensus_1828566_1828036 | -